Path2Models BMID000000141168: Pyrimidine metabolism
Organism: Acidithiobacillus caldus (strain SM-1)
56 reactions and 59 genes.
The model assigns no subsystems; reactions are grouped by the KEGG pathway of their KEGG reaction, so a group may be only a fragment of its pathway. Arrows are two-way because the pipeline did not curate directions.

1. ATP:UMP phosphotransferase (MNXR56029_i), EC 2.7.4.14, 2.7.4.22, 2.7.4.25, 2.7.4.4
   UDP + ADP <=> ATP + UMP(2-)  (intracellular)
   Genes: pyrH [Atc_0843] or cmk [Atc_1393] or MetaCyc_GJBS_857_MONOMER or MetaCyc_GJBS_1415_MONOMER

2. UMP:diphosphate phospho-alpha-D-ribosyltransferase (MNXR56037_i), EC 2.4.2.9
   uracil + 5-phosphoribosyl diphosphate <=> diphosphate(3-) + UMP(2-)  (intracellular)
   Genes: pyrR [Atc_0267] or MetaCyc_GJBS_269_MONOMER

3. Orotidine-5'-phosphate:diphosphate phospho-alpha-D-ribosyl-transferase (MNXR55810_i), EC 2.4.2.10
   orotate + 5-phosphoribosyl diphosphate <=> diphosphate(3-) + orotidine 5'-phosphate(3-)  (intracellular)
   Genes: pyrE [Atc_1399] or MetaCyc_GJBS_1421_MONOMER

4. orotidine-5'-phosphate carboxy-lyase (UMP-forming) (MNXR3967_i), EC 4.1.1.23
   H(+) + orotidine 5'-phosphate(3-) <=> CO(2) + UMP(2-)  (intracellular)
   Genes: pyrF [Atc_1398] or MetaCyc_GJBS_1420_MONOMER

5. Uridine 5'-monophosphate phosphohydrolase (MNXR3875_i), EC 3.1.3.1, 3.1.3.2, 3.1.3.25, 3.1.3.31, 3.1.3.5, 3.1.4.16
   H2O + UMP(2-) <=> uridine + phosphate  (intracellular)
   Genes: surE [Atc_0305]

6. GTP:uridine 5'-phosphotransferase (MNXR56043_i), EC 2.7.1.48
   H(+) + uridine + GTP <=> H(+) + GDP(2-) + UMP(2-)  (intracellular)

7. GTP:cytidine 5'-phosphotransferase (MNXR55181_i), EC 2.7.1.-, 2.7.1.48
   H(+) + cytidine + GTP <=> H(+) + GDP(2-) + CMP  (intracellular)

8. Uridine triphosphate pyrophosphohydrolase (MNXR3903_i), EC 3.1.3.31, 3.1.4.1, 3.6.1.19, 3.6.1.23, 3.6.1.8, 3.6.1.9
   H(+) + diphosphate(3-) + UMP(2-) <=> UTP (3-) + H2O  (intracellular)
   Genes: rdgB [Atc_2267]

9. UTP:RNA uridylyltransferase (MNXR59158_i), EC 2.7.7.48, 2.7.7.52, 2.7.7.6
   diphosphate(3-) + A 3'-phosphopolynucleotide <=> UTP (3-) + A 3'-phosphopolynucleotide  (intracellular)
   Genes: rpoB [Atc_0598] or rpoC [Atc_0599] or ATC_RS03130 [Atc_0632] or rpoZ [Atc_1968]

10. polyribonucleotide:phosphate uridylyltransferase (MNXR59153_i), EC 2.7.7.8
   UDP + A 3'-phosphopolynucleotide <=> A 3'-phosphopolynucleotide + phosphate  (intracellular)
   Genes: pnp [Atc_2460]

11. CTP:RNA cytidylyltransferase (DNA-directed) (MNXR59157_i), EC 2.7.7.48, 2.7.7.6
   A 3'-phosphopolynucleotide + CTP(3-) <=> diphosphate(3-) + A 3'-phosphopolynucleotide  (intracellular)
   Genes: rpoB [Atc_0598] or rpoC [Atc_0599] or ATC_RS03130 [Atc_0632] or rpoZ [Atc_1968]

12. polyribonucleotide:phosphate cytidylyltransferase (MNXR59155_i), EC 2.7.7.8
   CDP + A 3'-phosphopolynucleotide <=> A 3'-phosphopolynucleotide + phosphate  (intracellular)
   Genes: pnp [Atc_2460]

13. Deoxycytidine triphosphate:DNA deoxynucleotidyltransferase (DNA-directed) (MNXR14584_i), EC 2.7.7.7
   diphosphate(3-) + DNA <=> dCTP(3-) + DNA  (intracellular)
   Genes: dnaN [Atc_0002] or holA [Atc_0419] or ATC_RS03585 [Atc_0723] or dnaE [Atc_0858] or ATC_RS04895 [Atc_0989] or ATC_RS05060 [Atc_1022] or dnaX [Atc_1302] or dnaQ [Atc_2455] or polA [Atc_2712]

14. ATP:dCDP phosphotransferase (MNXR55764_i), EC 2.7.4.6
   H(+) + ATP + dCDP <=> dCTP(3-) + ADP  (intracellular)
   Genes: ndk [Atc_1365] or MetaCyc_GJBS_1387_MONOMER

15. dCTP aminohydrolase (MNXR1475_i), EC 3.5.4.13, 3.5.4.14
   H(+) + H2O + dCTP(3-) <=> NH4(+) + dUTP(3-)  (intracellular)
   Genes: dcd [Atc_2500] or MetaCyc_GJBS_2542_MONOMER

16. dUTP nucleotidohydrolase (MNXR1816_i), EC 3.6.1.19, 3.6.1.23
   H2O + dUTP(3-) <=> H(+) + diphosphate(3-) + dUMP  (intracellular)
   Genes: dut [Atc_2498] or rdgB [Atc_2267] or MetaCyc_GJBS_2540_MONOMER

17. 5,10-methylenetetrahydrofolate,NADPH:dUMP C-methyltransferase (MNXR16754_i), EC 2.1.1.148
   H(+) + (6R)-5,10-methylenetetrahydrofolate + dUMP + NADPH <=> dTMP + NADP(+) + (6S)-5,6,7,8-tetrahydrofolate  (intracellular)
   Genes: thyX [Atc_1778] or MetaCyc_GJBS_1804_MONOMER

18. ATP:dTMP phosphotransferase (MNXR55303_i), EC 2.7.4.12, 2.7.4.9
   dTDP + ADP <=> dTMP + ATP  (intracellular)
   Genes: tmk [Atc_1021] or MetaCyc_GJBS_1039_MONOMER

19. Thymidylate 5'-phosphohydrolase (MNXR3878_i), EC 3.1.3.35, 3.1.3.5
   H2O + dTMP <=> thymidine + phosphate  (intracellular)
   Genes: surE [Atc_0305]

20. ATP:thymidine 5'-phosphotransferase (MNXR5091_i), EC 2.7.1.21
   H(+) + dTMP + ADP <=> ATP + thymidine  (intracellular)

21. thymidine:phosphate deoxy-alpha-D-ribosyltransferase (MNXR5093_i), EC 2.4.2.2, 2.4.2.4
   thymidine + phosphate <=> thymine + 2-deoxy-alpha-D-ribose 1-phosphate(2-)  (intracellular)

22. 5,10-Methylenetetrahydrofolate:dUMP C-methyltransferase (MNXR5095_i), EC 2.1.1.45
   (6R)-5,10-methylenetetrahydrofolate + dUMP <=> dTMP + dihydrofolate(2-)  (intracellular)

23. NADPH:oxidized-thioredoxin oxidoreductase (MNXR5117_i), EC 1.6.4.5, 1.8.1.9
   H(+) + thioredoxin disulfide + NADPH <=> thioredoxin + NADP(+)  (intracellular)
   Genes: trxB [Atc_2479] or MetaCyc_GJBS_2522_MONOMER

24. 2'-Deoxyuridine 5'-diphosphate:oxidized-thioredoxin 2'-oxidoreductase (MNXR55892_i), EC 1.17.4.1
   thioredoxin + UDP <=> thioredoxin disulfide + H2O + dUDP  (intracellular)
   Genes: ATC_RS10585 [Atc_2120] or ATC_RS12640 [Atc_2529] or ATC_RS12645 [Atc_2530] or ATC_RS15565 [Atc_m242]

25. ATP:dUDP phosphotransferase (MNXR55763_i), EC 2.7.4.6
   H(+) + ATP + dUDP <=> dUTP(3-) + ADP  (intracellular)
   Genes: ndk [Atc_1365] or MetaCyc_GJBS_1387_MONOMER

26. ATP:dUMP phosphotransferase (MNXR56041_i), EC 2.7.4.14, 2.7.4.22, 2.7.4.25, 2.7.4.4, 2.7.4.9, 2.7.4.-
   dUDP + ADP <=> dUMP + ATP  (intracellular)
   Genes: tmk [Atc_1021]

27. 2'-Deoxycytidine diphosphate:oxidized-thioredoxin 2'-oxidoreductase (MNXR55890_i), EC 1.17.4.1
   thioredoxin + CDP <=> thioredoxin disulfide + H2O + dCDP  (intracellular)
   Genes: ATC_RS10585 [Atc_2120] or ATC_RS12640 [Atc_2529] or ATC_RS12645 [Atc_2530] or ATC_RS15565 [Atc_m242] or MetaCyc_GJBS_2152_MONOMER

28. ATP:dCMP phosphotransferase (MNXR55188_i), EC 2.7.4.14, 2.7.4.25, 2.7.4.-
   dCDP + ADP <=> dCMP(2-) + ATP  (intracellular)
   Genes: cmk [Atc_1393] or MetaCyc_GJBS_1415_MONOMER

29. 2'-Deoxycytidine 5'-monophosphate phosphohydrolase (MNXR3876_i), EC 3.1.3.-, 3.1.3.5
   H2O + dCMP(2-) <=> 2'-deoxycytidine + phosphate  (intracellular)
   Genes: surE [Atc_0305]

30. dCDP nucleotidohydrolase (MNXR55753_i), EC 3.6.1.12, 3.6.1.15, 3.6.1.19, 3.6.1.6, 3.6.1.9
   H2O + dCDP <=> H(+) + dCMP(2-) + phosphate  (intracellular)
   Genes: cmk [Atc_1393]

31. deoxythymidine triphosphate:DNA deoxynucleotidyltransferase (DNA-directed) (MNXR14585_i), EC 2.7.7.7
   diphosphate(3-) + DNA <=> dTTP(3-) + DNA  (intracellular)
   Genes: dnaN [Atc_0002] or holA [Atc_0419] or ATC_RS03585 [Atc_0723] or dnaE [Atc_0858] or ATC_RS04895 [Atc_0989] or ATC_RS05060 [Atc_1022] or dnaX [Atc_1302] or dnaQ [Atc_2455] or polA [Atc_2712]

32. ATP:dTDP phosphotransferase (MNXR55761_i), EC 2.7.4.6
   H(+) + dTDP + ATP <=> dTTP(3-) + ADP  (intracellular)
   Genes: ndk [Atc_1365]

33. CTP aminohydrolase (MNXR1476_i), EC 3.5.4.13
   H(+) + H2O + CTP(3-) <=> UTP (3-) + NH4(+)  (intracellular)
   Genes: dcd [Atc_2500]

34. UTP:ammonia ligase (ADP-forming) (MNXR1317_i), EC 6.3.4.2
   2 H(+) + CTP(3-) + ADP + phosphate <=> UTP (3-) + NH4(+) + ATP  (intracellular)
   Genes: ATC_RS09100 [Atc_1829]

35. Cytosine aminohydrolase (MNXR1306_i), EC 3.5.4.1
   H(+) + H2O + cytosine <=> NH4(+) + uracil  (intracellular)

36. Cytidine aminohydrolase (MNXR1374_i), EC 3.5.4.5
   H(+) + H2O + cytidine <=> NH4(+) + uridine  (intracellular)

37. Uridine:phosphate alpha-D-ribosyltransferase (MNXR4548_i), EC 2.4.2.2, 2.4.2.3
   uridine + phosphate <=> uracil + alpha-D-ribose 1-phosphate(2-)  (intracellular)

38. uracil hydro-lyase (adding D-ribose 5-phosphate;pseudouridine-5'-phosphate-forming) (MNXR56054_i), EC 3.2.-.-, 4.2.1.70
   H2O + pseudouridine 5'-phosphate(2-) <=> uracil + D-ribose 5-phosphate  (intracellular)
   Genes: MetaCyc_GJBS_980_MONOMER

39. ATP:uridine 5'-phosphotransferase (MNXR5306_i), EC 2.7.1.48
   H(+) + ADP + UMP(2-) <=> uridine + ATP  (intracellular)

40. ATP:UDP phosphotransferase (MNXR55759_i), EC 2.7.4.6
   H(+) + UDP + ATP <=> UTP (3-) + ADP  (intracellular)
   Genes: ndk [Atc_1365] or MetaCyc_GJBS_1387_MONOMER

41. UTP:L-glutamine amido-ligase (ADP-forming) (MNXR32700_i), EC 6.3.4.2
   2 H(+) + CTP(3-) + ADP + L-glutamate + phosphate <=> UTP (3-) + H2O + ATP + L-glutamine zwitterion  (intracellular)
   Genes: ATC_RS09100 [Atc_1829] or MetaCyc_GJBS_1858_MONOMER

42. hydrogen-carbonate:L-glutamine amido-ligase (ADP-forming, carbamate-phosphorylating) (MNXR33037_i), EC 6.3.5.5
   H2O + 2 ATP + L-glutamine zwitterion + bicarbonate <=> 2 H(+) + carbamoyl phosphate(2-) + 2 ADP + L-glutamate + phosphate  (intracellular)
   Genes: carB [Atc_0656] or carA [Atc_0658] or MetaCyc_GJBS_667_MONOMER or MetaCyc_GJBS_668_MONOMER

43. carbamoyl-phosphate:L-aspartate carbamoyltransferase (MNXR856_i), EC 2.1.3.2
   H(+) + N-carbamoyl-L-aspartate(2-) + phosphate <=> carbamoyl phosphate(2-) + L-aspartate(1-)  (intracellular)
   Genes: ATC_RS01310 [Atc_0266] or MetaCyc_GJBS_268_MONOMER

44. UTP phosphohydrolase (MNXR55756_i), EC 3.1.3.31, 3.1.3.8, 3.6.1.15, 3.6.1.28, 3.6.1.3, 3.6.1.39, 3.6.1.5, 3.6.1.6, 3.6.1.9, 3.6.3.44, 3.6.4.1, 3.6.4.12, 3.6.4.13, 3.6.4.2, 3.6.4.8, 3.6.4.9
   H(+) + H(+) + UDP + phosphate <=> UTP (3-) + H2O  (intracellular)
   Genes: MetaCyc_GJBS_2303_MONOMER

45. UDP phosphohydrolase (MNXR55754_i), EC 3.1.3.31, 3.6.1.15, 3.6.1.22, 3.6.1.42, 3.6.1.5, 3.6.1.6, 3.6.1.9, 3.6.4.9
   UDP + H2O <=> H(+) + UMP(2-) + phosphate  (intracellular)

46. (S)-dihydroorotate:fumarate oxidoreductase (MNXR9364_i), EC 1.3.98.1
   orotate + succinate(2-) <=> (S)-dihydroorotate + fumarate(2-)  (intracellular)
   Genes: ATC_RS03410 [Atc_0688] or MetaCyc_GJBS_701_MONOMER

47. (S)-dihydroorotate amidohydrolase (MNXR1576_i), EC 3.5.2.3
   H2O + (S)-dihydroorotate <=> H(+) + N-carbamoyl-L-aspartate(2-)  (intracellular)
   Genes: ATC_RS01305 [Atc_0265] or pyrC [Atc_0972] or MetaCyc_GJBS_267_MONOMER or MetaCyc_GJBS_988_MONOMER

48. (S)-dihydroorotate:quinone oxidoreductase (MNXR59294_i), EC 1.3.5.2
   orotate + a quinol <=> a quinone + (S)-dihydroorotate  (intracellular)
   Genes: ATC_RS03410 [Atc_0688]

49. (S)-dihydroorotate:NAD+ oxidoreductase (MNXR5700_i), EC 1.3.1.14, 1.3.3.2, 1.3.99.11
   H(+) + NADH(2-) + orotate <=> (S)-dihydroorotate + NAD(+)  (intracellular)
   Genes: ATC_RS03410 [Atc_0688] or MetaCyc_GJBS_701_MONOMER

50. Cytidine-5'-monophosphate phosphohydrolase (MNXR3877_i), EC 3.1.3.1, 3.1.3.2, 3.1.3.5
   H2O + CMP <=> cytidine + phosphate  (intracellular)
   Genes: surE [Atc_0305]

51. ATP:cytidine 5'-phosphotransferase (MNXR1376_i), EC 2.7.1.-, 2.7.1.48, 2.7.1.76
   H(+) + CMP + ADP <=> ATP + cytidine  (intracellular)

52. ATP:pseudouridine 5'-phosphotransferase (MNXR8046_i), EC 2.7.1.83
   H(+) + pseudouridine 5'-phosphate(2-) + ADP <=> ATP + pseudouridine  (intracellular)

53. ATP:CDP phosphotransferase (MNXR55760_i), EC 2.7.4.3, 2.7.4.6
   H(+) + CDP + ATP <=> CTP(3-) + ADP  (intracellular)
   Genes: ndk [Atc_1365] or MetaCyc_GJBS_1387_MONOMER

54. CTP phosphohydrolase (MNXR55788_i), EC 3.1.3.2, 3.1.3.8, 3.1.4.16, 3.1.4.37, 3.6.1.15, 3.6.1.28, 3.6.1.3, 3.6.1.5, 3.6.1.6, 3.6.1.9, 3.6.3.44, 3.6.4.1, 3.6.4.12, 3.6.4.13, 3.6.4.2, 3.6.4.8, 3.6.4.9
   H2O + CTP(3-) <=> H(+) + CDP + phosphate  (intracellular)
   Genes: MetaCyc_GJBS_2303_MONOMER

55. ATP:CMP phosphotransferase (MNXR55182_i), EC 2.7.4.14, 2.7.4.25, 2.7.4.3
   CDP + ADP <=> ATP + CMP  (intracellular)
   Genes: cmk [Atc_1393] or MetaCyc_GJBS_1415_MONOMER

56. CDP phosphohydrolase (MNXR59079_i), EC 3.1.3.2, 3.1.3.31, 3.1.4.16, 3.1.4.37, 3.6.1.15, 3.6.1.5, 3.6.1.6, 3.6.1.9, 3.6.4.9
   H2O + CDP <=> H(+) + CMP + phosphate  (intracellular)

Genes: ATC_RS10585, ATC_RS12640, ATC_RS12645, ATC_RS15565, pyrH, cmk, MetaCyc_GJBS_857_MONOMER, MetaCyc_GJBS_1415_MONOMER, thyX, MetaCyc_GJBS_1804_MONOMER, carB, carA, MetaCyc_GJBS_667_MONOMER, MetaCyc_GJBS_668_MONOMER, ATC_RS01310, MetaCyc_GJBS_268_MONOMER, ATC_RS01305, pyrC, MetaCyc_GJBS_267_MONOMER, MetaCyc_GJBS_988_MONOMER, ATC_RS03410, MetaCyc_GJBS_701_MONOMER, pyrE, MetaCyc_GJBS_1421_MONOMER, pnp, rpoB, rpoC, ATC_RS03130, rpoZ, ndk, MetaCyc_GJBS_1387_MONOMER, dcd, ATC_RS09100, MetaCyc_GJBS_1858_MONOMER, pyrR, MetaCyc_GJBS_269_MONOMER, surE, trxB, MetaCyc_GJBS_2522_MONOMER, MetaCyc_GJBS_2152_MONOMER, MetaCyc_GJBS_2542_MONOMER, dnaN, holA, ATC_RS03585, dnaE, ATC_RS04895, ATC_RS05060, dnaX, dnaQ, polA, dut, rdgB, MetaCyc_GJBS_2540_MONOMER, tmk, MetaCyc_GJBS_1039_MONOMER, pyrF, MetaCyc_GJBS_1420_MONOMER, MetaCyc_GJBS_2303_MONOMER, MetaCyc_GJBS_980_MONOMER